Ubiquinone and other terpenoid-quinone biosynthesis in Gardnerella vaginalis
Subsystem of 2702.507 (emmamglass/bacterialvaginosis_interactions), a genome-scale metabolic model of Gardnerella vaginalis. It holds 7 reactions and 4 genes.
The model file names no subsystems; reactions are grouped by the subsystem or pathway that their identifiers have in BiGG, VMH, KEGG or MetaCyc, so a group may be only a fragment of its pathway.
Identifiers like gvh:HMPREF9231_0993 are KEGG genes, often of other species, which seem to stand in for this genome's matching genes.

reaction | equation | compartment | EC | gene rule | PMID
rxn04673_c: rxn04673 | 1-4-Dihydroxy-2-naphthoate + Phytyl diphosphate → Demethylphylloquinone + CO2 + PPi + 2 H+ | cytosol | 2.5.1.- | gvh:HMPREF9231_0993 | -
rxn04674_c: rxn04674 | S-Adenosyl-L-methionine + Demethylphylloquinone → Vitamin K1 + S-Adenosyl-homocysteine + H+ | cytosol | 2.1.1.163 | limn:HKT17_03515 | -
rxn15783_c: R08774 | 2-Polyprenyl-6-methoxy-1,4-benzoquinone + S-Adenosyl-L-methionine ⇌ 2-Polyprenyl-3-methyl-6-methoxy-1,4-benzoquinone + S-Adenosyl-homocysteine + H+ | cytosol | 2.1.1.201 | limn:HKT17_03515 | -
rxn06831_c: S-Adenosyl-L-Methione:Demethylmenaquinone Methyltransferase | S-Adenosyl-L-methionine + 2dmmq7 ⇌ mql7 + S-Adenosyl-homocysteine + H+ | cytosol | 2.1.1.163 | limn:HKT17_03515 | -
rxn16584_c: S-adenosyl-L-methione:demethylmenaquinol methyltransferase | Demethylmenaquinol + S-Adenosyl-L-methionine ⇌ Menaquinol + S-Adenosyl-homocysteine + H+ | cytosol | 2.1.1.163 | limn:HKT17_03515 | -
rxn03397_c | 2-Octaprenyl-6-methoxy-1,4-benzoquinone + S-Adenosyl-L-methionine → 2-Octaprenyl-3-methyl-6-methoxy-1,4-benzoquinone + S-Adenosyl-homocysteine + H+ | cytosol | 2.1.1.201 | limn:HKT17_03515 | -
rxn37937_c: Tyrosine Transaminase | L-Tyrosine + 2-Oxoglutarate ⇌ L-Glutamate + p-hydroxyphenylpyruvate | cytosol | 2.6.1.1, 2.6.1.5, 2.6.1.57 | gvg:HMPREF0421_20325 or gvh:HMPREF9231_0222 | -

Genes: gvh:HMPREF9231_0993, limn:HKT17_03515, gvg:HMPREF0421_20325, gvh:HMPREF9231_0222